AGORA2 Escherichia coli KTE69: Primary amine metabolism
Organism: Escherichia coli KTE69
4 reactions and 5 genes.

1. N-Methyl-2-oxoglutaramate methylamidohydrolase (MOGMAH)
   H2O + N-Methyl-2-oxoglutaramate ⇌ 2-Oxoglutarate + methylammonium  (cytosol)
   Genes: A1UA_RS02960

2. Octopamine hydro-lyase (deaminating) (OPMNHL)
   p-Hydroxyphenylethanolamine ⇌ (4-hydroxyphenyl)acetaldehyde + Ammonium  (cytosol)
   Genes: A1UA_RS11235 or WP_001361551.1

3. NADH:trimethylamine-N-oxide oxidoreductase, irreversible (FTMAORi)
   FAD + H2O + trimethylamine → FADH2 + H+ + Trimethylamine N-oxide  (cytosol)
   Genes: A1UA_RS15805 or A1UA_RS12435

4. NADH:trimethylamine-N-oxide oxidorductase, irreversible (NTMAORi)
   2 H+ + NADH + Trimethylamine N-oxide → H2O + NAD+ + trimethylamine  (cytosol)
   Genes: A1UA_RS12435 or A1UA_RS15805